Methanosarcina_barkeri_str._fusaro_SEED_model (yw595/SEED): Glycolysis / Gluconeogenesis
Organism: Methanosarcina barkeri str. Fusaro
12 reactions and 10 genes.
The model file names no subsystems; reactions are grouped by the subsystem or pathway that their identifiers have in BiGG, VMH, KEGG or MetaCyc, so a group may be only a fragment of its pathway.

- NADP + Ethanol <=> NADPH + H+ + Acetaldehyde in the cytosol. Ethanol:NADP+ oxidoreductase (EC 1.1.1.2), encoded by (MBd1136orMBd4615)orMBd4595.
- H2O + NAD + Acetaldehyde => NADH + Acetate + 2 H+ in the cytosol. Acetaldehyde:NAD+ oxidoreductase (EC 1.2.1.5), encoded by MBd0974.
- H2O + DPG => Phosphate + H+ + 3-Phosphoglycerate in the cytosol. 3-Phospho-D-glycerate 1,2-phosphomutase (EC 3.1.3.13), encoded by unknown gene.
- ATP + H+ + 3-Phosphoglycerate <=> ADP + 1,3-Bisphospho-D-glycerate in the cytosol. ATP:3-phospho-D-glycerate 1-phosphotransferase (EC 2.7.2.3), encoded by MBd2993orMBd1340.
- NAD + Phosphate + Glyceraldehyde3-phosphate <=> NADH + 1,3-Bisphospho-D-glycerate in the cytosol. D-Glyceraldehyde-3-phosphate:NAD+ oxidoreductase(phosphorylating) (EC 1.2.1.13), encoded by MBd1343orMBd1781.
- NADP + Phosphate + Glyceraldehyde3-phosphate <=> NADPH + 1,3-Bisphospho-D-glycerate in the cytosol. D-Glyceraldehyde-3-phosphate:NADP+ oxidoreductase(phosphorylating) (EC 1.2.1.12), encoded by MBd1343orMBd1781.
- 2-Phospho-D-glycerate <=> 3-Phosphoglycerate in the cytosol. 2-Phospho-D-glycerate 2,3-phosphomutase (EC 5.4.2.4), encoded by MBd1303orMBd4402orMBd2123.
- 2-Phospho-D-glycerate <=> H2O + Phosphoenolpyruvate in the cytosol. 2-Phospho-D-glycerate hydro-lyase (EC 4.2.1.11), encoded by MBd0379.
- ADP + Phosphoenolpyruvate => ATP + Pyruvate in the cytosol. ATP:pyruvate O2-phosphotransferase (EC 2.7.1.40), encoded by MBd1983.
- NAD + L-Lactate <=> NADH + Pyruvate + H+ in the cytosol. (S)-Lactate:NAD+ oxidoreductase (EC 1.1.1.27), encoded by unknown gene.
- Glucose-1-phosphate <=> D-glucose-6-phosphate in the cytosol. alpha-D-Glucose 1-phosphate 1,6-phosphomutase (EC 5.4.2.5), encoded by MBd1951orMBd4637.
- Glyceraldehyde3-phosphate <=> Glycerone-phosphate in the cytosol. D-Glyceraldehyde-3-phosphate ketol-isomerase (EC 5.3.1.1), encoded by MBd4943.

Genes: MBd1136orMBd4615, orMBd4595, MBd0974, MBd0379, MBd1343orMBd1781, MBd2993orMBd1340, MBd1303orMBd4402orMBd2123, MBd1951orMBd4637, MBd1983, MBd4943